# Biosynthesis of secondary metabolites - Tsukamurella paurometabola (part 2 of 3)
KEGG pathway tpr01110
Organism: Tsukamurella paurometabola (Prokaryotes > Bacteria > Actinomycetota > Tsukamurella)
The steps and any description are KEGG's general ones. This genome's genes are matched to them by orthology.

[Phenylalanine biosynthesis, chorismate => phenylpyruvate => phenylalanine (module M00024, partly present)]
(3) Phenylpyruvate <=> L-Phenylalanine. L-Phenylalanine + 2-Oxoglutarate <=> Phenylpyruvate + L-Glutamate (R00694, EC 2.6.1.9). Catalysed by histidinol-phosphate aminotransferase: Tpau_2024, Tpau_4075.

[C10-C20 isoprenoid biosynthesis, bacteria (module M00364, partly present)]
(1) Dimethylallyl diphosphate + Isopentenyl diphosphate <=> Geranyl diphosphate. Dimethylallyl diphosphate + Isopentenyl diphosphate <=> Diphosphate + Geranyl diphosphate (R01658, EC 2.5.1.1). Catalysed by geranylgeranyl diphosphate synthase, type I: Tpau_2662.
(2) Geranyl diphosphate + Isopentenyl diphosphate <=> trans,trans-Farnesyl diphosphate. Geranyl diphosphate + Isopentenyl diphosphate <=> Diphosphate + trans,trans-Farnesyl diphosphate (R02003, EC 2.5.1.10). Catalysed by geranylgeranyl diphosphate synthase, type I: Tpau_2662.
(3) trans,trans-Farnesyl diphosphate + Isopentenyl diphosphate <=> Geranylgeranyl diphosphate. trans,trans-Farnesyl diphosphate + Isopentenyl diphosphate <=> Diphosphate + Geranylgeranyl diphosphate (R02061, EC 2.5.1.29). Catalysed by geranylgeranyl diphosphate synthase, type I: Tpau_2662.

[Trehalose biosynthesis, D-glucose-1P => trehalose (module M00565, partly present)]
(1) D-Glucose 1-phosphate <=> ADP-glucose. ATP + D-Glucose 1-phosphate <=> Diphosphate + ADP-glucose (R00948, EC 2.7.7.27). Catalysed by glucose-1-phosphate adenylyltransferase: Tpau_1175.
(2) ADP-glucose <=> Amylose. Reaction R02421. No gene is listed for this step.
(3) Amylose <=> Starch (R02110, EC 2.4.1.18). Catalysed by 1,4-alpha-glucan branching enzyme: Tpau_1278; 1,4-alpha-glucan branching enzyme: Tpau_2919.
(4) Starch <=> Maltodextrin. Starch + n H2O <=> (n+1) Maltodextrin (R11261, EC 3.2.1.68). Catalysed by isoamylase: Tpau_2939.
(5) Maltodextrin <=> 1-alpha-D-[(1->4)-alpha-D-Glucosyl](n-1)-alpha-D-glucopyranoside. Reaction R01824. No gene is listed for this step.
(6) 1-alpha-D-[(1->4)-alpha-D-Glucosyl](n-1)-alpha-D-glucopyranoside <=> alpha,alpha-Trehalose. Reaction R11256. No gene is listed for this step.

[dTDP-L-olivose biosynthesis (module M00801, partly present)]
(1) dTDP-4-oxo-6-deoxy-D-glucose <=> dTDP-3,4-dioxo-2,6-dideoxy-D-glucose. dTDP-4-oxo-6-deoxy-D-glucose <=> dTDP-3,4-dioxo-2,6-dideoxy-D-glucose + H2O (R05518, EC 4.2.1.159). Catalysed by dTDP-4-dehydro-6-deoxy-alpha-D-glucopyranose 2,3-dehydratase: Tpau_3481.
(2) dTDP-3,4-dioxo-2,6-dideoxy-D-glucose <=> dTDP-4-oxo-2,6-dideoxy-D-glucose. dTDP-3,4-dioxo-2,6-dideoxy-D-glucose + NADPH + H+ <=> dTDP-4-oxo-2,6-dideoxy-D-glucose + NADP+ (R05526, EC 1.1.1.384). Catalysed by dTDP-3,4-didehydro-2,6-dideoxy-alpha-D-glucose 3-reductase: Tpau_3482.
(3) dTDP-4-oxo-2,6-dideoxy-D-glucose <=> dTDP-4-oxo-2,6-dideoxy-L-mannose. Reaction R08597. No gene is listed for this step.
(4) dTDP-4-oxo-2,6-dideoxy-L-mannose <=> dTDP-L-olivose. Reaction R06434. No gene is listed for this step.

[Zeaxanthin biosynthesis, lycopene => beta-carotene => zeaxanthin (module M01045, partly present)]
(1) Lycopene <=> gamma-Carotene (R05341, EC 5.5.1.19). Catalysed by lycopene beta-cyclase: Tpau_2495.
(2) gamma-Carotene <=> beta-Carotene (R03824, EC 5.5.1.19). Catalysed by lycopene beta-cyclase: Tpau_2495.
(3) beta-Carotene <=> beta-Cryptoxanthin. Reaction R07558. No gene is listed for this step.
(4) beta-Cryptoxanthin <=> Zeaxanthin. Reaction R07559. No gene is listed for this step.

[Further reactions]
* OPC8-CoA <=> trans-2-Enoyl-OPC8-CoA. OPC8-CoA + FAD <=> trans-2-Enoyl-OPC8-CoA + FADH2 (R07888, EC 1.3.3.6). Catalysed by acyl-CoA oxidase: Tpau_0678.
* 3-Oxo-OPC8-CoA <=> OPC6-CoA. OPC6-CoA + Acetyl-CoA <=> CoA + 3-Oxo-OPC8-CoA (R07891, EC 2.3.1.16). Catalysed by acetyl-CoA acyltransferase: Tpau_0775, Tpau_3822, Tpau_3832.
* OPC6-CoA <=> trans-2-Enoyl-OPC6-CoA. OPC6-CoA + FAD <=> trans-2-Enoyl-OPC6-CoA + FADH2 (R07892, EC 1.3.3.6). Catalysed by acyl-CoA oxidase: Tpau_0678.
* 3-Oxo-OPC6-CoA <=> OPC4-CoA. OPC4-CoA + Acetyl-CoA <=> CoA + 3-Oxo-OPC6-CoA (R07895, EC 2.3.1.16). Catalysed by acetyl-CoA acyltransferase: Tpau_0775, Tpau_3822, Tpau_3832.
* OPC4-CoA <=> trans-2-Enoyl-OPC4-CoA. OPC4-CoA + FAD <=> trans-2-Enoyl-OPC4-CoA + FADH2 (R07896, EC 1.3.3.6). Catalysed by acyl-CoA oxidase: Tpau_0678.
* 3-Oxo-OPC4-CoA <=> (+)-7-Isojasmonic acid CoA. (+)-7-Isojasmonic acid CoA + Acetyl-CoA <=> CoA + 3-Oxo-OPC4-CoA (R07899, EC 2.3.1.16). Catalysed by acetyl-CoA acyltransferase: Tpau_0775, Tpau_3822, Tpau_3832.
* Acetyl-CoA <=> Acetoacetyl-CoA. 2 Acetyl-CoA <=> CoA + Acetoacetyl-CoA (R00238, EC 2.3.1.16, 2.3.1.9). Catalysed by acetyl-CoA C-acetyltransferase: Tpau_0341, Tpau_0428, Tpau_1265, Tpau_3820, Tpau_4182; acetyl-CoA acyltransferase: Tpau_0775, Tpau_3822, Tpau_3832.
* 2-Amino-2-deoxyisochorismate <=> (5S,6S)-6-Amino-5-hydroxycyclohexa-1,3-diene-1-carboxylate. 2-Amino-2-deoxyisochorismate + H2O <=> (5S,6S)-6-Amino-5-hydroxycyclohexa-1,3-diene-1-carboxylate + Pyruvate (R11463, EC 3.3.2.15). Catalysed by trans-2,3-dihydro-3-hydroxyanthranilic acid synthase: Tpau_0113.
* 2-Phosphoglycolate <=> Glycolate. 2-Phosphoglycolate + H2O <=> Glycolate + Orthophosphate (R01334, EC 3.1.3.18). Catalysed by phosphoglycolate phosphatase: Tpau_2442.
* Glycolate + Oxygen <=> Glyoxylate + Hydrogen peroxide (R00475, EC 1.1.3.15). Catalysed by glycolate dehydrogenase FAD-linked subunit: Tpau_0177.
* Hydrogen peroxide <=> Oxygen. 2 Hydrogen peroxide <=> Oxygen + 2 H2O (R00009, EC 1.11.1.6). Catalysed by catalase: Tpau_0449.
* Glyoxylate + L-Glutamate <=> 2-Oxoglutarate + Glycine. Glycine + 2-Oxoglutarate <=> Glyoxylate + L-Glutamate (R00372, EC 2.6.1.-). Catalysed by 2-aminoadipate transaminase: Tpau_0992.
* Glycine <=> L-Serine. 5,10-Methylenetetrahydrofolate + Glycine + H2O <=> Tetrahydrofolate + L-Serine (R00945, EC 2.1.2.1). Catalysed by glycine hydroxymethyltransferase: Tpau_3130.
* Glycine <=> Ammonia. Glycine + Tetrahydrofolate + NAD+ <=> 5,10-Methylenetetrahydrofolate + Ammonia + CO2 + NADH + H+ (R01221, EC 1.4.1.27). Catalysed by glycine cleavage system P protein (glycine dehydrogenase): Tpau_2334; dihydrolipoyl dehydrogenase: Tpau_3674; glycine cleavage system T protein (aminomethyltransferase): Tpau_1523; glycine cleavage system H protein: Tpau_2340.
* 2-Methoxy-6-all-trans-polyprenyl-1,4-benzoquinol <=> 5-Methoxy-2-methyl-3-(all-trans-polyprenyl)benzene-1,4-diol. S-Adenosyl-L-methionine + 2-Methoxy-6-all-trans-polyprenyl-1,4-benzoquinol <=> S-Adenosyl-L-homocysteine + 5-Methoxy-2-methyl-3-(all-trans-polyprenyl)benzene-1,4-diol (R09737, EC 2.1.1.201). Catalysed by demethylmenaquinone methyltransferase / 2-methoxy-6-polyprenyl-1,4-benzoquinol methylase: Tpau_0732.
* 3,4-Dihydroxy-L-phenylalanine <=> 4,5-seco-Dopa. 3,4-Dihydroxy-L-phenylalanine + Oxygen <=> 4,5-seco-Dopa (R08836, EC 1.13.11.-). Catalysed by 4,5-DOPA dioxygenase extradiol: Tpau_3264.
* D-Fructose 6-phosphate <=> D-Mannose 6-phosphate. D-Mannose 6-phosphate <=> D-Fructose 6-phosphate (R00772, EC 5.3.1.8). Catalysed by mannose-6-phosphate isomerase: Tpau_1189.
* D-Mannose 6-phosphate <=> D-Mannose 1-phosphate (R01818, EC 5.4.2.8). Catalysed by phosphomannomutase: Tpau_0982, Tpau_1187.
* D-Mannose 1-phosphate <=> GDP-mannose. GTP + D-Mannose 1-phosphate <=> Diphosphate + GDP-mannose (R00885, EC 2.7.7.13). Catalysed by mannose-1-phosphate guanylyltransferase: Tpau_1064.
* L-Galactose <=> L-Galactono-1,4-lactone. L-Galactose + NAD+ <=> L-Galactono-1,4-lactone + NADH + H+ (R07675, EC 1.1.1.122). Catalysed by D-threo-aldose 1-dehydrogenase: Tpau_0762.
* Anthraniloyl-CoA <=> 2-Methylquinolin-4-ol. Anthraniloyl-CoA + 2 Malonyl-CoA <=> 2-Methylquinolin-4-ol + 3 CO2 + 3 CoA (R12049, EC 2.3.1.-). Catalysed by acyl carrier protein: Tpau_2725.
* Indoleglycerol phosphate <=> Indole. Indoleglycerol phosphate <=> Indole + D-Glyceraldehyde 3-phosphate (R02340, EC 4.2.1.20). Catalysed by tryptophan synthase alpha chain: Tpau_2055; tryptophan synthase beta chain: Tpau_2054.
* L-Methionine <=> S-Adenosyl-L-methionine. Orthophosphate + Diphosphate + S-Adenosyl-L-methionine <=> ATP + L-Methionine + H2O (R00177, EC 2.5.1.6). Catalysed by S-adenosylmethionine synthetase: Tpau_2575.
* L-4-Hydroxyphenylglycine + L-Arginine + L-Serine <=> Nocardicin G. 5 ATP + 3 L-4-Hydroxyphenylglycine + L-Arginine + L-Serine + H2O <=> 5 AMP + 5 Diphosphate + Nocardicin G + L-4-Hydroxyphenylglycyl-L-arginine (R10880). Catalysed by MbtH protein: Tpau_3985, Tpau_4318.
* O-Phospho-L-serine <=> N-[(2S)-2-Amino-2-carboxyethyl]-L-glutamate. O-Phospho-L-serine + L-Glutamate <=> N-[(2S)-2-Amino-2-carboxyethyl]-L-glutamate + Orthophosphate (R11705, EC 2.5.1.140). Catalysed by N-(2-amino-2-carboxyethyl)-L-glutamate synthase: Tpau_4292.
* delta-Carotene <=> alpha-Carotene (R06962, EC 5.5.1.19). Catalysed by lycopene beta-cyclase: Tpau_2495.
* Fe-coproporphyrin III <=> Heme. Fe-coproporphyrin III + 2 Hydrogen peroxide <=> Heme + 2 CO2 + 4 H2O (R11522, EC 1.3.98.5). Catalysed by hydrogen peroxide-dependent heme synthase: Tpau_1894.
* L-Arogenate <=> L-Phenylalanine. L-Arogenate <=> L-Phenylalanine + H2O + CO2 (R00691, EC 4.2.1.51). Catalysed by prephenate dehydratase: Tpau_0145.
* O-Acetyl-L-serine + Hydrogen sulfide <=> L-Cysteine. O-Acetyl-L-serine + Hydrogen sulfide <=> L-Cysteine + Acetate (R00897, EC 2.5.1.47). Catalysed by cysteine synthase: Tpau_0695.
* trans,trans-Farnesyl diphosphate <=> di-trans,poly-cis-Undecaprenyl diphosphate. trans,trans-Farnesyl diphosphate + 8 Isopentenyl diphosphate <=> di-trans,poly-cis-Undecaprenyl diphosphate + 8 Diphosphate (R06447, EC 2.5.1.31). Catalysed by undecaprenyl diphosphate synthase: Tpau_2756.
* Acyl-carrier protein + Malonyl-CoA <=> Malonyl-[acyl-carrier protein]. Malonyl-CoA + Acyl-carrier protein <=> CoA + Malonyl-[acyl-carrier protein] (R01626, EC 2.3.1.39). Catalysed by [acyl-carrier-protein] S-malonyltransferase: Tpau_2724.
* Links Long-chain acyl-[acyl-carrier protein] + Malonyl-[acyl-carrier protein] and Acyl-carrier protein + Long-chain 3-oxoacyl-[acyl-carrier protein]. Long-chain acyl-[acyl-carrier protein] + Malonyl-[acyl-carrier protein] <=> Long-chain 3-oxoacyl-[acyl-carrier protein] + CO2 + Acyl-carrier protein (R13258, EC 2.3.1.293). Catalysed by meromycolic acid 3-oxoacyl-[acyl-carrier protein] synthase I: Tpau_2468, Tpau_2726.
* Links Very-long-chain acyl-[acyl-carrier protein] + Malonyl-[acyl-carrier protein] and Acyl-carrier protein + Very-long-chain 3-oxoacyl-[acyl-carrier protein]. Very-long-chain acyl-[acyl-carrier protein] + Malonyl-[acyl-carrier protein] <=> Very-long-chain 3-oxoacyl-[acyl-carrier protein] + CO2 + Acyl-carrier protein (R13262, EC 2.3.1.293). Catalysed by meromycolic acid 3-oxoacyl-[acyl-carrier protein] synthase I: Tpau_2468, Tpau_2726.
* Ultra-long-chain mono-unsaturated acyl-[acyl-carrier protein] + Malonyl-[acyl-carrier protein] <=> Ultra-long-chain mono-unsaturated 3-oxo-fatty acyl-[acyl-carrier protein]. Ultra-long-chain mono-unsaturated acyl-[acyl-carrier protein] + Malonyl-[acyl-carrier protein] <=> Ultra-long-chain mono-unsaturated 3-oxo-fatty acyl-[acyl-carrier protein] + CO2 + Acyl-carrier protein (R13266, EC 2.3.1.293). Catalysed by meromycolic acid 3-oxoacyl-[acyl-carrier protein] synthase I: Tpau_2468, Tpau_2726.
* Ultra-long-chain mono-unsaturated 3-oxo-fatty acyl-[acyl-carrier protein] <=> Ultra-long-chain mono-unsaturated (3R)-3-hydroxyacyl-[acyl-carrier protein]. Ultra-long-chain mono-unsaturated (3R)-3-hydroxyacyl-[acyl-carrier protein] + NADP+ <=> Ultra-long-chain mono-unsaturated 3-oxo-fatty acyl-[acyl-carrier protein] + NADPH + H+ (R13267, EC 1.1.1.-). Catalysed by meromycolic acid 3-oxoacyl-[acyl-carrier protein] reductase: Tpau_2081.
* Ultra-long-chain mono-unsaturated (3R)-3-hydroxyacyl-[acyl-carrier protein] <=> Ultra-long-chain mono-unsaturated trans-2-enoyl-[acyl-carrier protein]. Ultra-long-chain mono-unsaturated (3R)-3-hydroxyacyl-[acyl-carrier protein] <=> Ultra-long-chain mono-unsaturated trans-2-enoyl-[acyl-carrier protein] + H2O (R13268, EC 4.2.1.-). Catalysed by meromycolic acid (3R)-3-hydroxyacyl-[acyl-carrier protein] dehydratase HadB: Tpau_0739.
* Ultra-long-chain mono-unsaturated trans-2-enoyl-[acyl-carrier protein] <=> Ultra-long-chain mono-unsaturated acyl-[acyl-carrier protein]. Ultra-long-chain mono-unsaturated acyl-[acyl-carrier protein] + NAD+ <=> Ultra-long-chain mono-unsaturated trans-2-enoyl-[acyl-carrier protein] + NADH + H+ (R13269, EC 1.3.1.118). Catalysed by meromycolic acid enoyl-[acyl-carrier protein] reductase: Tpau_2082.
* Ultra-long-chain di-unsaturated 3-oxo-fatty acyl-[acyl-carrier protein] <=> Ultra-long-chain di-unsaturated (3R)-3-hydroxyacyl-[acyl-carrier protein]. Ultra-long-chain di-unsaturated (3R)-3-hydroxyacyl-[acyl-carrier protein] + NADP+ <=> Ultra-long-chain di-unsaturated 3-oxo-fatty acyl-[acyl-carrier protein] + NADPH + H+ (R13271, EC 1.1.1.-). Catalysed by meromycolic acid 3-oxoacyl-[acyl-carrier protein] reductase: Tpau_2081.
* Ultra-long-chain di-unsaturated (3R)-3-hydroxyacyl-[acyl-carrier protein] <=> Ultra-long-chain di-unsaturated trans-2-enoyl-[acyl-carrier protein]. Ultra-long-chain di-unsaturated (3R)-3-hydroxyacyl-[acyl-carrier protein] <=> Ultra-long-chain di-unsaturated trans-2-enoyl-[acyl-carrier protein] + H2O (R13272, EC 4.2.1.-). Catalysed by meromycolic acid (3R)-3-hydroxyacyl-[acyl-carrier protein] dehydratase HadB: Tpau_0739.
* Ultra-long-chain di-unsaturated trans-2-enoyl-[acyl-carrier protein] <=> Ultra-long-chain di-unsaturated acyl-[acyl-carrier protein]. Ultra-long-chain di-unsaturated acyl-[acyl-carrier protein] + NAD+ <=> Ultra-long-chain di-unsaturated trans-2-enoyl-[acyl-carrier protein] + NADH + H+ (R13273, EC 1.3.1.118). Catalysed by meromycolic acid enoyl-[acyl-carrier protein] reductase: Tpau_2082.
* Acetyl-CoA <=> Malonyl-CoA. ATP + Acetyl-CoA + HCO3- <=> ADP + Orthophosphate + Malonyl-CoA (R00742, EC 6.4.1.2). Catalysed by acetyl-CoA/propionyl-CoA/long-chain acyl-CoA carboxylase, biotin carboxylase, biotin carboxyl carrier protein: Tpau_1031.
* Acetate <=> Acetyl-CoA. ATP + Acetate + CoA <=> AMP + Diphosphate + Acetyl-CoA (R00235, EC 6.2.1.1). Catalysed by acetyl-CoA synthetase: Tpau_3071, Tpau_3916.
* Propanoyl-CoA + Acetyl-CoA <=> 2-Methylacetoacetyl-CoA. Propanoyl-CoA + Acetyl-CoA <=> CoA + 2-Methylacetoacetyl-CoA (R00927, EC 2.3.1.16). Catalysed by acetyl-CoA acyltransferase: Tpau_0775, Tpau_3822, Tpau_3832.
* cis-beta-D-Glucosyl-2-hydroxycinnamate <=> cis-2-Hydroxycinnamate. cis-beta-D-Glucosyl-2-hydroxycinnamate + H2O <=> cis-2-Hydroxycinnamate + D-Glucose (R04998, EC 3.2.1.21). Catalysed by beta-glucosidase: Tpau_1481.
* Acetaldehyde <=> Acetate. Acetaldehyde + NADP+ + H2O <=> Acetate + NADPH + H+ (R00711, EC 1.2.1.-). Catalysed by aldehyde dehydrogenase: Tpau_4058.
* Malonyl-CoA <=> Dodecanoyl-[acyl-carrier protein]. Malonyl-CoA + Acetyl-CoA <=> Dodecanoyl-[acyl-carrier protein] (R11671). Catalysed by 3-oxoacyl-[acyl-carrier protein] reductase: Tpau_0427, Tpau_1857, Tpau_2230, Tpau_2701; [acyl-carrier-protein] S-malonyltransferase: Tpau_2724.
* Pyruvate <=> Phosphoenolpyruvate. ATP + Pyruvate <=> ADP + Phosphoenolpyruvate (R00200, EC 2.7.1.40). Catalysed by pyruvate kinase: Tpau_2490.
* Pyruvate <=> Acetyl-CoA. Pyruvate + CoA + NAD+ <=> Acetyl-CoA + CO2 + NADH + H+ (R00209, EC 1.2.1.104). Catalysed by pyruvate dehydrogenase E1 component: Tpau_2722; dihydrolipoyl dehydrogenase: Tpau_3674; pyruvate dehydrogenase E2 component (dihydrolipoyllysine-residue acetyltransferase): Tpau_1517.
* Oxaloacetate <=> Phosphoenolpyruvate. GTP + Oxaloacetate <=> GDP + Phosphoenolpyruvate + CO2 (R00431, EC 4.1.1.32). Catalysed by phosphoenolpyruvate carboxykinase (GTP): Tpau_0372.
* Oxaloacetate <=> Phosphoenolpyruvate. ITP + Oxaloacetate <=> IDP + Phosphoenolpyruvate + CO2 (R00726, EC 4.1.1.32). Catalysed by phosphoenolpyruvate carboxykinase (GTP): Tpau_0372.
* Sinapyl alcohol <=> Syringyl lignin (R03919, EC 1.11.1.21). Catalysed by catalase-peroxidase: Tpau_2267.
* Dopamine <=> 3,4-Dihydroxyphenylacetaldehyde. Dopamine + H2O + Oxygen <=> 3,4-Dihydroxyphenylacetaldehyde + Ammonia + Hydrogen peroxide (R04300, EC 1.4.3.4). Catalysed by monoamine oxidase: Tpau_2259.
* (S)-4-Hydroxymandelate <=> 4-Hydroxyphenylglyoxylate. (S)-4-Hydroxymandelate + Oxygen <=> 4-Hydroxyphenylglyoxylate + Hydrogen peroxide (R06633, EC 1.1.3.46). Catalysed by 4-hydroxymandelate oxidase: Tpau_3076.
* L-Tyrosine <=> 3-(4-Hydroxyphenyl)pyruvate. L-Tyrosine + 2-Oxoglutarate <=> 3-(4-Hydroxyphenyl)pyruvate + L-Glutamate (R00734, EC 2.6.1.9). Catalysed by histidinol-phosphate aminotransferase: Tpau_2024, Tpau_4075.
* Coniferyl alcohol <=> Guaiacyl lignin (R02596, EC 1.11.1.21). Catalysed by catalase-peroxidase: Tpau_2267.
* 4-Coumaryl alcohol <=> p-Hydroxyphenyl lignin (R04007, EC 1.11.1.21). Catalysed by catalase-peroxidase: Tpau_2267.
* all-trans-Neurosporene <=> beta-Zeacarotene (R04801, EC 5.5.1.19). Catalysed by lycopene beta-cyclase: Tpau_2495.
* Isopentenyl diphosphate + Geranyl diphosphate <=> 2-cis,6-trans-Farnesyl diphosphate. Geranyl diphosphate + Isopentenyl diphosphate <=> 2-cis,6-trans-Farnesyl diphosphate + Diphosphate (R08528, EC 2.5.1.68). Catalysed by short-chain Z-isoprenyl diphosphate synthase: Tpau_3135.
* Dimethylallyl diphosphate <=> tRNA containing 6-isopentenyladenosine. Dimethylallyl diphosphate + tRNA adenine <=> Diphosphate + tRNA containing 6-isopentenyladenosine (R01122, EC 2.5.1.75). Catalysed by tRNA dimethylallyltransferase: Tpau_1798.
* Dimethylallyl diphosphate <=> 1-Hydroxy-2-methyl-2-butenyl 4-diphosphate. Dimethylallyl diphosphate + 2 Oxidized ferredoxin + H2O <=> 1-Hydroxy-2-methyl-2-butenyl 4-diphosphate + 2 Reduced ferredoxin + 2 H+ (R08210, EC 1.17.7.4). Catalysed by 4-hydroxy-3-methylbut-2-en-1-yl diphosphate reductase: Tpau_3114.
* Menaquinone <=> Menaquinol. Menaquinone + H+ + NADH <=> Menaquinol + NAD+ (R02964, EC 1.6.5.2). Catalysed by NAD(P)H dehydrogenase (quinone): Tpau_2353, Tpau_3083.
* Isochorismate <=> (2S,3S)-2,3-Dihydro-2,3-dihydroxybenzoate. Isochorismate + H2O <=> (2S,3S)-2,3-Dihydro-2,3-dihydroxybenzoate + Pyruvate (R03037, EC 3.3.2.1). Catalysed by bifunctional isochorismate lyase / aryl carrier protein: Tpau_3684.
* (2S,3S)-2,3-Dihydro-2,3-dihydroxybenzoate <=> 2,3-Dihydroxybenzoate. (2S,3S)-2,3-Dihydro-2,3-dihydroxybenzoate + NAD+ <=> 2,3-Dihydroxybenzoate + NADH + H+ (R01505, EC 1.3.1.28). Catalysed by 2,3-dihydro-2,3-dihydroxybenzoate dehydrogenase: Tpau_3686.
* 2,3-Dihydroxybenzoate <=> Enterochelin. 6 ATP + 3 2,3-Dihydroxybenzoate + 3 L-Serine <=> Enterochelin + 6 AMP + 6 Diphosphate (R07644, EC 6.3.2.14). Catalysed by bifunctional isochorismate lyase / aryl carrier protein: Tpau_3684; enterobactin synthetase component D / holo-[acyl-carrier protein] synthase: Tpau_1726; 2,3-dihydroxybenzoate---[aryl-carrier protein] ligase: Tpau_3685.
* Isochorismate <=> Salicylate. Isochorismate <=> Salicylate + Pyruvate (R06602, EC 4.2.99.21). Catalysed by salicylate synthetase: Tpau_4330.
* Phylloquinol <=> Phylloquinone. Phylloquinone + NADH + H+ <=> Phylloquinol + NAD+ (R03816, EC 1.6.5.2). Catalysed by NAD(P)H dehydrogenase (quinone): Tpau_2353, Tpau_3083.
* L-Valine <=> 3-Methyl-2-oxobutanoic acid. L-Valine + Pyruvate <=> 3-Methyl-2-oxobutanoic acid + L-Alanine (R01215, EC 2.6.1.66). Catalysed by alanine-synthesizing transaminase: Tpau_0461.
* 2-Oxoglutarate <=> Succinyl-CoA. 2-Oxoglutarate + CoA + NAD+ <=> Succinyl-CoA + CO2 + NADH + H+ (R08549, EC 1.2.1.105). Catalysed by dihydrolipoyl dehydrogenase: Tpau_3674; multifunctional 2-oxoglutarate metabolism enzyme: Tpau_1211.
* L-Glutamate <=> 2-Oxoglutarate. 2 L-Glutamate + NADP+ <=> L-Glutamine + 2-Oxoglutarate + NADPH + H+ (R00114, EC 1.4.1.13). Catalysed by glutamate synthase (NADPH) large chain: Tpau_0107; glutamate synthase (NADPH) small chain: Tpau_0108.
* L-Glutamate <=> L-Glutamyl 5-phosphate. ATP + L-Glutamate <=> ADP + L-Glutamyl 5-phosphate (R00239, EC 2.7.2.11). Catalysed by glutamate 5-kinase: Tpau_1476.
* L-Glutamate <=> N-Acetyl-L-glutamate. Acetyl-CoA + L-Glutamate <=> CoA + N-Acetyl-L-glutamate (R00259, EC 2.3.1.1). Catalysed by amino-acid N-acetyltransferase: Tpau_1774; glutamate N-acetyltransferase / amino-acid N-acetyltransferase: Tpau_2402; amino-acid N-acetyltransferase: Tpau_2478; N-acetylglutamate synthase: Tpau_3732.
* N-Acetyl-L-glutamate <=> N-Acetyl-L-glutamate 5-phosphate. ATP + N-Acetyl-L-glutamate <=> ADP + N-Acetyl-L-glutamate 5-phosphate (R02649, EC 2.7.2.8). Catalysed by acetylglutamate kinase: Tpau_2401.
* L-Glutamate + L-Aspartate 4-semialdehyde <=> 2-Oxoglutarate + L-2,4-Diaminobutanoate (R06977, EC 2.6.1.76). Catalysed by diaminobutyrate-2-oxoglutarate transaminase: Tpau_1556, Tpau_4113.
* Uroporphyrinogen I <=> Coproporphyrinogen I. Uroporphyrinogen I <=> Coproporphyrinogen I + 4 CO2 (R04972, EC 4.1.1.37). Catalysed by uroporphyrinogen decarboxylase: Tpau_1892.
* Coproporphyrinogen III <=> Coproporphyrin III. Coproporphyrinogen III + 3 Oxygen <=> Coproporphyrin III + 3 Hydrogen peroxide (R04178, EC 1.3.3.15). Catalysed by protoporphyrinogen/coproporphyrinogen III oxidase: Tpau_1893.
* Protoporphyrin <=> Magnesium protoporphyrin. ATP + Protoporphyrin + Magnesium cation + H2O <=> ADP + Orthophosphate + Magnesium protoporphyrin + 2 H+ (R03877, EC 6.6.1.1). Catalysed by magnesium chelatase subunit D: Tpau_1700; magnesium chelatase subunit I: Tpau_3299.
* Heme <=> Heme O. Heme + H2O + trans,trans-Farnesyl diphosphate <=> Heme O + Diphosphate (R07411, EC 2.5.1.141). Catalysed by heme o synthase: Tpau_2521.
* Heme O <=> Heme A. Heme O + H2O + 2 Acceptor <=> Heme A + 2 Reduced acceptor (R07412, EC 1.17.99.9). Catalysed by heme a synthase: Tpau_2514.
* Heme <=> Biliverdin-IX-delta. Heme + 3 Reduced acceptor + 3 Oxygen <=> Biliverdin-IX-delta + CO + Fe2+ + 3 Acceptor + 3 H2O (R11816, EC 1.14.99.58). Catalysed by heme oxygenase (biliverdin-IX-beta and delta-forming): Tpau_0857.
* 3-Phospho-D-glycerate <=> 3-Phospho-D-glyceroyl phosphate. ATP + 3-Phospho-D-glycerate <=> ADP + 3-Phospho-D-glyceroyl phosphate (R01512, EC 2.7.2.3). Catalysed by phosphoglycerate kinase: Tpau_2539.
* 3-Phospho-D-glycerate <=> 3-Phosphonooxypyruvate. 3-Phospho-D-glycerate + NAD+ <=> 3-Phosphonooxypyruvate + NADH + H+ (R01513, EC 1.1.1.95). Catalysed by D-3-phosphoglycerate dehydrogenase / 2-oxoglutarate reductase: Tpau_2856.
* L-Serine <=> Pyruvate. L-Serine <=> Pyruvate + Ammonia (R00220, EC 4.3.1.17, 4.3.1.19). Catalysed by L-serine dehydratase: Tpau_0213; threonine dehydratase: Tpau_1991.
* L-Serine <=> O-Phospho-L-serine. O-Phospho-L-serine + H2O <=> L-Serine + Orthophosphate (R00582, EC 3.1.3.3). Catalysed by phosphoserine phosphatase: Tpau_2940.
* O-Phospho-L-serine <=> 3-Phosphonooxypyruvate. O-Phospho-L-serine + 2-Oxoglutarate <=> 3-Phosphonooxypyruvate + L-Glutamate (R04173, EC 2.6.1.52). Catalysed by phosphoserine aminotransferase: Tpau_0847.
* L-Serine <=> L-Cysteine. L-Serine + Hydrogen sulfide <=> L-Cysteine + H2O (R00891, EC 4.2.1.22). Catalysed by cystathionine beta-synthase: Tpau_3152.
* L-Serine <=> L-Cystathionine. L-Serine + L-Homocysteine <=> L-Cystathionine + H2O (R01290, EC 4.2.1.22). Catalysed by cystathionine beta-synthase: Tpau_3152.
* L-Homocysteine <=> L-Methionine. 5-Methyltetrahydrofolate + L-Homocysteine <=> Tetrahydrofolate + L-Methionine (R00946, EC 2.1.1.13). Catalysed by 5-methyltetrahydrofolate--homocysteine methyltransferase: Tpau_2144.
* 2-(2'-Methylthio)ethylmalic acid <=> 3-(2'-Methylthio)ethylmalic acid (R08620, EC 4.2.1.170). Catalysed by 3-isopropylmalate/(R)-2-methylmalate dehydratase large subunit: Tpau_1546, Tpau_2848.
* 2-Oxo-5-methylthiopentanoic acid <=> Homomethionine. 2-Oxo-5-methylthiopentanoic acid + L-Amino acid <=> Homomethionine + 2-Oxo acid (R08622, EC 2.6.1.-). Catalysed by branched-chain amino acid aminotransferase: Tpau_1524.
* D-Glycerate <=> 2-Phospho-D-glycerate. D-Glycerate + ATP <=> 2-Phospho-D-glycerate + ADP (R08572, EC 2.7.1.165). Catalysed by glycerate 2-kinase: Tpau_1529.
* 2-Phospho-D-glycerate <=> Phosphoenolpyruvate. 2-Phospho-D-glycerate <=> Phosphoenolpyruvate + H2O (R00658, EC 4.2.1.11). Catalysed by enolase 1/2/3: Tpau_3165.
* 2-Phospho-D-glycerate <=> 3-Phospho-D-glycerate (R01518, EC 5.4.2.11). Catalysed by 2,3-bisphosphoglycerate-dependent phosphoglycerate mutase: Tpau_0651.
* Ammonia <=> L-Glutamine. L-Glutamine + H2O <=> L-Glutamate + Ammonia (R00256, EC 3.5.1.2, 6.3.5.5). Catalysed by glutaminase: Tpau_0446; carbamoyl-phosphate synthase large subunit: Tpau_2581; carbamoyl-phosphate synthase small subunit: Tpau_2582; phosphoribosylformylglycinamidine synthase subunit PurQ / glutaminase: Tpau_3613.
* L-Proline <=> (S)-1-Pyrroline-5-carboxylate. L-Proline + NAD+ <=> (S)-1-Pyrroline-5-carboxylate + NADH + H+ (R01248, EC 1.5.1.2). Catalysed by pyrroline-5-carboxylate reductase: Tpau_0660.
* L-Proline <=> (S)-1-Pyrroline-5-carboxylate. L-Proline + NADP+ <=> (S)-1-Pyrroline-5-carboxylate + NADPH + H+ (R01251, EC 1.5.1.2). Catalysed by pyrroline-5-carboxylate reductase: Tpau_0660.
* L-Proline <=> (S)-1-Pyrroline-5-carboxylate. L-Proline + Quinone <=> (S)-1-Pyrroline-5-carboxylate + Hydroquinone (R01253, EC 1.5.5.2). Catalysed by RHH-type transcriptional regulator, proline utilization regulon repressor / proline dehydrogenase / delta 1-pyrroline-5-carboxylate dehydrogenase: Tpau_4229.
* ATP + Glycerol <=> ADP + sn-Glycerol 3-phosphate (R00847, EC 2.7.1.30). Catalysed by glycerol kinase: Tpau_1005.
* Links sn-Glycerol 3-phosphate and Glycerol. sn-Glycerol 3-phosphate + H2O <=> Glycerol + Orthophosphate (R00841, EC 3.1.3.21). Catalysed by glycerol-1-phosphatase: Tpau_2385.
* Links Glycerol and Glycerone. Glycerol + NAD+ <=> Glycerone + NADH + H+ (R01034, EC 1.1.1.6). Catalysed by glycerol dehydrogenase: Tpau_0498.
* ATP + Glycerone <=> ADP + Glycerone phosphate (R01011, EC 2.7.1.29). Catalysed by triose/dihydroxyacetone kinase / FAD-AMP lyase (cyclizing): Tpau_0779.
* CDP-diacylglycerol <=> Phosphatidylserine. CDP-diacylglycerol + L-Serine <=> CMP + Phosphatidylserine (R01800, EC 2.7.8.8). Catalysed by CDP-diacylglycerol---serine O-phosphatidyltransferase: Tpau_3710.
* Phosphatidylserine <=> Phosphatidylethanolamine. Phosphatidylserine <=> Phosphatidylethanolamine + CO2 (R02055, EC 4.1.1.65). Catalysed by phosphatidylserine decarboxylase: Tpau_3709.
* Phosphatidate <=> CDP-diacylglycerol. CTP + Phosphatidate <=> Diphosphate + CDP-diacylglycerol (R01799, EC 2.7.7.41). Catalysed by phosphatidate cytidylyltransferase: Tpau_1675.
* Phosphatidate <=> 1-Acyl-sn-glycerol 3-phosphate. Phosphatidate + CoA <=> 1-Acyl-sn-glycerol 3-phosphate + Acyl-CoA (R02241, EC 2.3.1.51). Catalysed by 1-acyl-sn-glycerol-3-phosphate acyltransferase: Tpau_1082, Tpau_2021, Tpau_2674.
* Phosphatidylcholine <=> 1,2-Diacyl-sn-glycerol. Phosphatidylcholine + H2O <=> 1,2-Diacyl-sn-glycerol + Choline phosphate (R01312, EC 3.1.4.3). Catalysed by phospholipase C: Tpau_2452.
* Links Triacylglycerol and 1,2-Diacyl-sn-glycerol. Triacylglycerol + CoA <=> 1,2-Diacyl-sn-glycerol + Acyl-CoA (R02251, EC 2.3.1.20). Catalysed by wax synthase / diacylglycerol O-acyltransferase: Tpau_0685, Tpau_1084, Tpau_1931; diacylglycerol O-acyltransferase / trehalose O-mycolyltransferase / mycolyltransferase Ag85: Tpau_0179, Tpau_0180.
* Phosphatidylethanolamine <=> 1,2-Diacyl-sn-glycerol. Phosphatidylethanolamine + H2O <=> 1,2-Diacyl-sn-glycerol + Ethanolamine phosphate (R02052, EC 3.1.4.3). Catalysed by phospholipase C: Tpau_2452.
* ADP <=> ATP. ATP + NDP <=> ADP + Nucleoside triphosphate (R00331, EC 2.7.4.6). Catalysed by nucleoside-diphosphate kinase: Tpau_1471.
* L-Glutamate 5-semialdehyde <=> L-Glutamyl 5-phosphate. L-Glutamate 5-semialdehyde + Orthophosphate + NADP+ <=> L-Glutamyl 5-phosphate + NADPH + H+ (R03313, EC 1.2.1.41). Catalysed by glutamate-5-semialdehyde dehydrogenase: Tpau_2813.
* N-Acetyl-L-glutamate 5-semialdehyde <=> N-Acetyl-L-glutamate 5-phosphate. N-Acetyl-L-glutamate 5-semialdehyde + Orthophosphate + NADP+ <=> N-Acetyl-L-glutamate 5-phosphate + NADPH + H+ (R03443, EC 1.2.1.38). Catalysed by N-acetyl-gamma-glutamyl-phosphate reductase: Tpau_2403.
